One subsystem of 645512.3 (emmamglass/ProbioticsAndWomensHealth), a genome-scale metabolic model of Jonquetella anthropi E3_33 E1: 8 reactions and 10 genes.
The model file names no subsystems; reactions are grouped by the subsystem or pathway that their identifiers have in BiGG, VMH, KEGG or MetaCyc, so a group may be only a fragment of its pathway.
The model names genes by KEGG entries, such as aco:Amico_1579. These are probably homologs, not this organism's own genes.

- 5-Formyltetrahydrofolate + H+ → 5-10-Methenyltetrahydrofolate + H2O in the cytosol. RXN-6321 (EC 2.1.2.10), encoded by aco:Amico_1579.
- H+ + 10-Formyltetrahydrofolate ⇌ H2O + 5-10-Methenyltetrahydrofolate in the cytosol. Methenyltetrahydrofolate Cyclohydrolase (EC 3.5.4.9), encoded by dba:Dbac_3223.
- NADPH + 5-10-Methenyltetrahydrofolate ⇌ NADP + 5-10-Methylenetetrahydrofolate in the cytosol. Methylenetetrahydrofolate Dehydrogenase (Nadp+) (EC 1.5.1.5), encoded by dba:Dbac_3223.
- 2 H+ + 5-Formiminotetrahydrofolate ⇌ NH3 + 5-10-Methenyltetrahydrofolate in the cytosol. 5-Formiminotetrahydrofolate ammonia-lyase (cyclizing) (EC 4.3.1.4), encoded by abi:Aboo_1135 or osp:Odosp_0734.
- 2 H+ + Tetrahydrofolate + N-Formyl-GAR ⇌ H2O + 5-10-Methenyltetrahydrofolate + GAR in the cytosol. N2-Formyl-N1-(5-phospho-D-ribosyl)glycinamide formyltransferase (EC 2.1.2.2), encoded by amo:Anamo_1340.
- L-Glutamate + 5-Formyltetrahydrofolate → N-Formyl-L-glutamate + H+ + Tetrahydrofolate in the cytosol. 5-Formyltetrahydrofolate:L-glutamate N-formiminotransferase (EC 2.1.2.5), encoded by aco:Amico_1539 or tli:Tlie_0373 or abi:Aboo_1135 or osp:Odosp_0734.
- 10-Formyltetrahydrofolate + L-Methionyl-tRNA ⇌ N-Formylmethionyl-tRNA + H+ + Tetrahydrofolate in the cytosol. 10-Formyltetrahydrofolate:L-methionyl-tRNA N-formyltransferase (EC 2.1.2.9), encoded by exm:U719_10860 or aco:Amico_1021.
- ATP + Formate + Tetrahydrofolate ⇌ ADP + Phosphate + 10-Formyltetrahydrofolate in the cytosol. Formate--Tetrahydrofolate Ligase (EC 6.3.4.3), encoded by cpor:BED41_03790.

Subsystem: One carbon pool by folate